# Tryptophan metabolism - Rickettsia prowazekii BuV67-CWPP
KEGG pathway rpo00380
Organism: Rickettsia prowazekii BuV67-CWPP (Prokaryotes > Bacteria > Alphaproteobacteria > Rickettsia)
Derived from the reference map by orthology, which does not show that the pathway is active here.
Class: Metabolism > Amino acid metabolism

Reactions
2-Oxoadipate => Glutaryl-CoA. 2-Oxoadipate + CoA + NAD+ <=> Glutaryl-CoA + CO2 + NADH + H+ (R01933, EC 1.2.1.-). Catalysed by dihydrolipoyl dehydrogenase: MA1_02235, MA1_03895; 2-oxoglutarate dehydrogenase E2 component (dihydrolipoamide succinyltransferase): MA1_00865.
Crotonoyl-CoA => (S)-3-Hydroxybutanoyl-CoA. (S)-3-Hydroxybutanoyl-CoA <=> Crotonoyl-CoA + H2O (R03026, EC 4.2.1.17). Catalysed by 3-hydroxyacyl-CoA dehydrogenase / enoyl-CoA hydratase / 3-hydroxybutyryl-CoA epimerase: MA1_02675.
(S)-3-Hydroxybutanoyl-CoA => Acetoacetyl-CoA. (S)-3-Hydroxybutanoyl-CoA + NAD+ <=> Acetoacetyl-CoA + NADH + H+ (R01975, EC 1.1.1.35). Catalysed by 3-hydroxyacyl-CoA dehydrogenase / enoyl-CoA hydratase / 3-hydroxybutyryl-CoA epimerase: MA1_02675.
Acetoacetyl-CoA => Acetyl-CoA. 2 Acetyl-CoA <=> CoA + Acetoacetyl-CoA (R00238, EC 2.3.1.9). Catalysed by acetyl-CoA C-acetyltransferase: MA1_03555.
